One subsystem of kegg_model (ArnaudBelcour/kegg2bipartitegraph), a genome-scale metabolic model of an organism or community that the file does not name: 1570 reactions and 1518 genes (part 7 of 7).

1328. 5-dehydro-4-deoxy-D-glucuronate ketol-isomerase
   5-Dehydro-4-deoxy-D-glucuronate => (4S)-4,6-Dihydroxy-2,5-dioxohexanoate  (cytosol)
   Genes: K01815

1329. 4-(4-deoxy-alpha-D-galact-4-enuronosyl)-D-galacturonate lyase
   4-(4-Deoxy-alpha-D-gluc-4-enuronosyl)-D-galacturonate => 2 5-Dehydro-4-deoxy-D-glucuronate  (cytosol)
   Genes: K01730

1330. testosterone:NAD+ 17-oxidoreductase
   Testosterone + NAD+ => Androstenedione + NADH + H+  (cytosol)
   Genes: K04119 or K05296 or K13368 or K13369 or K13370

1331. rxn03730
   2 Indanone + Oxygen + 2 NADH + 2 H+ => 2 Dihydrocoumarin + 2 NAD+  (cytosol)

1332. rxn04735
   2-Methylnaphthalene + Oxygen + NADH + H+ => (2-Naphthyl)methanol + NAD+ + H2O  (cytosol)

1333. (2-naphthyl)methanol:NAD+ oxidoreductase
   (2-Naphthyl)methanol + NAD+ => 2-Naphthaldehyde + NADH + H+  (cytosol)
   Genes: K00121 or K04072 or K13953 or K13954

1334. rxn04737
   2-Naphthaldehyde + NAD+ + H2O => 2-Naphthoic acid + NADH + H+  (cytosol)

1335. rxn04738
   2-Naphthaldehyde => 4-Formylsalicylic acid  (cytosol)

1336. naphthalene,NADH:oxygen oxidoreductase (1,2-hydroxylating)
   (2-Naphthyl)methanol + Oxygen + NADH + H+ => cis-1,2-Dihydroxy-1,2-dihydro-7-hydroxymethylnaphthalene + NAD+  (cytosol)
   Genes: K14578 or K14579 or K14580 or K14581

1337. cis-1,2-dihydronaphthalene-1,2-diol:NAD+ 1,2-oxidoreductase
   cis-1,2-Dihydroxy-1,2-dihydro-7-hydroxymethylnaphthalene + NAD+ => 1,2-Dihydroxy-7-hydroxymethylnaphthalene + NADH + H+  (cytosol)
   Genes: K14582

1338. rxn04741
   1,2-Dihydroxy-7-hydroxymethylnaphthalene + Oxygen => 2-Hydroxy-7-hydroxymethylchromene-2-carboxylate  (cytosol)

1339. rxn04742
   2-Hydroxy-7-hydroxymethylchromene-2-carboxylate => 2-Hydroxy-4-hydroxymethylbenzalpyruvate  (cytosol)

1340. rxn04743
   2-Hydroxy-4-hydroxymethylbenzalpyruvate + H2O => 4-Hydroxymethylsalicylaldehyde + Pyruvate  (cytosol)

1341. rxn04744
   4-Hydroxymethylsalicylaldehyde + NAD+ + H2O => 4-Hydroxymethylsalicylate + NADH + H+  (cytosol)

1342. salicylate,NADH:oxygen oxidoreductase (1-hydroxylating,decarboxylating)
   4-Hydroxymethylsalicylate + Oxygen + NADH + H+ => 4-Hydroxymethylcatechol + NAD+ + H2O + CO2  (cytosol)
   Genes: K00480

1343. oxamate amidohydrolase
   Oxamate + H2O => Oxalate + Ammonia  (cytosol)
   Genes: K22602

1344. L-ribulose-5-phosphate 4-epimerase
   L-Ribulose 5-phosphate => D-Xylulose 5-phosphate  (cytosol)
   Genes: K03077

1345. R09231
   2,4-Dinitrotoluene + 3 NADH + 3 H+ => 2-Amino-4-nitrotoluene + 3 NAD+ + 2 H2O  (cytosol)

1346. ammonia,ubiquinol:oxygen oxidoreductase;
   Ammonia + Oxygen + Ubiquinol => Hydroxylamine + H2O + Ubiquinone  (cytosol)
   Genes: K10945 or K10946 or K28504

1347. L-homoserine:NAD+ oxidoreductase
   L-Homoserine + NAD+ => L-Aspartate 4-semialdehyde + NADH + H+  (cytosol)
   Genes: K00003 or K12524 or K12525

1348. fluorene,NADH:oxygen oxidoreductase
   Fluorene + Oxygen + NADH + H+ => Fluoren-9-ol + NAD+ + H2O  (cytosol)
   Genes: K14578 or K14579 or K14580 or K14581 or K14599 or K14600

1349. rxn03651
   Fluoren-9-ol + NAD+ => Fluoren-9-one + NADH + H+  (cytosol)
   Genes: K14601

1350. rxn03736
   Fluoren-9-one + Oxygen + 2 NADPH => 3,4-Dihydroxy-3,4-dihydro-9-fluorenone + 2 NADP+  (cytosol)

1351. rxn03832
   3,4-Dihydroxy-3,4-dihydro-9-fluorenone => 4-Hydroxy-9-fluorenone + H2O  (cytosol)

1352. rxn03735
   Fluoren-9-one + Oxygen + 2 NADH => 3,4-Dihydroxy-3,4-dihydro-9-fluorenone + 2 NAD+  (cytosol)

1353. rxn07606
   Fluoren-9-one + Oxygen + H+ + NADH => 1-Hydro-1,1a-dihydroxy-9-fluorenone + NAD+  (cytosol)
   Genes: K14599 or K14600

1354. rxn07607
   1-Hydro-1,1a-dihydroxy-9-fluorenone + H2O => 2,3-Dihydroxy-2'-carboxybiphenyl + 2 H+  (cytosol)
   Genes: K14601

1355. rxn07608
   2,3-Dihydroxy-2'-carboxybiphenyl + Oxygen => 2-Hydroxy-6-oxo-6-(2-carboxyphenyl)-hexa-2,4-dienoate  (cytosol)
   Genes: K14602 or K14603

1356. rxn07609
   2-Hydroxy-6-oxo-6-(2-carboxyphenyl)-hexa-2,4-dienoate + H2O => Phthalate + 2-Hydroxy-2,4-pentadienoate  (cytosol)
   Genes: K14604

1357. rxn03652
   Fluoren-9-ol + NADP+ => Fluoren-9-one + NADPH + H+  (cytosol)

1358. rxn07541
   o-Nitrobenzoate + 2 NADPH + 2 H+ => o-Hydroxylaminobenzoate + 2 NADP+ + H2O  (cytosol)
   Genes: K15055

1359. rxn07544
   o-Hydroxylaminobenzoate => 3-Hydroxyanthranilate  (cytosol)
   Genes: K15056

1360. rxn07548
   o-Hydroxylaminobenzoate + 2 H+ => Anthranilate + H2O  (cytosol)

1361. rxn03851
   2 Atrazine + Oxygen => 2 Deethylatrazine + 2 Acetaldehyde  (cytosol)

1362. rxn03854
   2 Deethylatrazine + Oxygen => 2 Deisopropyldeethylatrazine + 2 Acetone  (cytosol)

1363. rxn03731
   2 Indanone + Oxygen + 2 NADH + 2 H+ => 2 3-Hydroxy-1-indanone + 2 NAD+  (cytosol)

1364. (S)-4-amino-5-oxopentanoate 4,5-aminomutase
   5-Aminolevulinate => (S)-4-Amino-5-oxopentanoate  (cytosol)
   Genes: K01845

1365. 2-hydroxy-2-hydropyrone-4,6-dicarboxylate:NAD+ 6-oxidoreductase
   2-Hydroxy-2-hydropyrone-4,6-dicarboxylate + NAD+ => 2-Pyrone-4,6-dicarboxylate + NADH + H+  (cytosol)
   Genes: K10219

1366. RXN-13099
   Furfural + NADH + H+ => Furfuryl alcohol + NAD+  (cytosol)

1367. R13636
   Triuret + H2O => 1-Carboxybiuret + Ammonia  (cytosol)
   Genes: K28691

1368. (S)-2-hydroxy-2-phenylacetate,tetrahydrobiopterin:oxygen oxidoreductase (4-hydroxylating)
   (S)-Mandelate + Tetrahydropteridine + Oxygen => (S)-4-Hydroxymandelate + 4a-Hydroxy-5,6,7,8-tetrahydropteridine  (cytosol)

1369. (S)-4-hydroxymandelate racemase
   (S)-4-Hydroxymandelate => (R)-4-Hydroxymandelate  (cytosol)
   Genes: K01781

1370. (S)-2-hydroxy-2-(4-hydroxyphenyl)acetate:oxygen 1-oxidoreductase
   (S)-4-Hydroxymandelate + Oxygen => 4-Hydroxybenzaldehyde + Hydrogen peroxide + CO2  (cytosol)

1371. D-altronate hydro-lyase (2-dehydro-3-deoxy-D-gluconate-forming)
   D-Altronate => 2-Dehydro-3-deoxy-D-gluconate + H2O  (cytosol)
   Genes: K01685 or K16849 or K16850

1372. propanal:NAD+ oxidoreductase (CoA-propanoylating)
   Propanal + NAD+ + CoA => Propanoyl-CoA + NADH + H+  (cytosol)
   Genes: K13922 or K18366

1373. geraniol:NADP+ oxidoreductase
   Geraniol + NADP+ => Geranial + NADPH + H+  (cytosol)
   Genes: K12957

1374. butane,NADH:oxygen oxidoreductase
   Butane + NADH + H+ + Oxygen => 1-Butanol + NAD+ + H2O  (cytosol)
   Genes: K21317 or K21318 or K21319 or K21320 or K21321 or K21322

1375. R09209
   Benzo[a]pyrene + NADH + H+ + Oxygen => Benzo[a]pyrene-cis-11,12-dihydrodiol + NAD+  (cytosol)

1376. R09216
   Benzo[a]pyrene-cis-11,12-dihydrodiol => 11,12-Dihydroxybenzo[a]pyrene  (cytosol)

1377. ethylmalonyl-CoA:NADP+ oxidoreductase (decarboxylating)
   (2S)-Ethylmalonyl-CoA + NADP+ => Crotonoyl-CoA + CO2 + NADPH + H+  (cytosol)
   Genes: K14446

1378. 2,4-dimethylphenol:oxidized azurin oxidoreductase (methyl-hydroxylating)
   2,4-Dimethylphenol + 4 Oxidized azurin + H2O => 4-Hydroxy-3-methylbenzaldehyde + 4 Reduced azurin + 4 H+  (cytosol)
   Genes: K05797 or K20200

1379. 4-hydroxy-3-methylbenzaldehyde:NADP+ oxidoreductase
   4-Hydroxy-3-methylbenzaldehyde + NADP+ + H2O => 4-Hydroxy-3-methylbenzoate + NADPH + H+  (cytosol)
   Genes: K20199

1380. R11196
   4-Hydroxy-3-methylbenzoate => 4-Hydroxyisophthalate  (cytosol)

1381. R11197
   4-Hydroxyisophthalate + Oxygen + NADH + H+ => 3,4-Dihydroxybenzoate + H2O + NAD+ + CO2  (cytosol)
   Genes: K20218

1382. R11198
   4-Hydroxyisophthalate + Oxygen + NADPH + H+ => 3,4-Dihydroxybenzoate + H2O + NADP+ + CO2  (cytosol)
   Genes: K20218

1383. L-rhamnose:NADP+ 1-oxidoreductase
   L-Rhamnose + NADP+ => L-Rhamnono-1,4-lactone + NADPH + H+  (cytosol)
   Genes: K18337

1384. pyridoxine:oxygen oxidoreductase (deaminating)
   Pyridoxine + Oxygen => Pyridoxal + Hydrogen peroxide  (cytosol)
   Genes: K00275 or K18607 or K23998

1385. 4-hydroxyphenylacetate,NADH:oxygen oxidoreductase (1-hydroxylating)
   4-Hydroxyphenylacetate + Oxygen + NADH + H+ => Homogentisate + NAD+ + H2O  (cytosol)

1386. L-rhamnose ketol-isomerase
   L-Rhamnose => L-Rhamnulose  (cytosol)
   Genes: K01813 or K01820

1387. ATP:L-rhamnulose 1-phosphotransferase
   ATP + L-Rhamnulose => ADP + L-Rhamnulose 1-phosphate  (cytosol)
   Genes: K00848

1388. L-rhamnulose-1-phosphate lactaldehyde-lyase
   L-Rhamnulose 1-phosphate => Glycerone phosphate + (S)-Lactaldehyde  (cytosol)
   Genes: K01629

1389. 3,5-dibromo-4-hydroxybenzamide hydro-lyase (nitrile-forming)
   Bromoxynil + H2O => 3,5-Dibromo-4-hydroxybenzamide  (cytosol)
   Genes: K01721 or K20807

1390. rxn07596
   3,5-Dibromo-4-hydroxybenzamide + H2O => 3,5-Dibromo-4-hydroxybenzoate + Ammonia  (cytosol)

1391. 6-aminohexanoate-cyclic-oligomer amidohydrolase
   6-Aminohexanoate cyclic oligomer + H2O => [N-(6-Aminohexanoyl)]n  (cytosol)
   Genes: K19963

1392. R10979
   [N-(6-Aminohexanoyl)]n => N-(6-Aminohexanoyl)-6-aminohexanoate  (cytosol)
   Genes: K01453 or K19963

1393. N-(6-aminohexanoyl)-6-aminohexanoate amidohydrolase
   N-(6-Aminohexanoyl)-6-aminohexanoate + H2O => 2 6-Aminohexanoate  (cytosol)
   Genes: K01453

1394. rxn04779
   Cyromazine + H2O => N-Cyclopropylammeline + Ammonia  (cytosol)

1395. rxn04780
   N-Cyclopropylammeline + H2O => N-Cyclopropylammelide + Ammonia  (cytosol)

1396. rxn04781
   N-Cyclopropylammelide + H2O => Cyanuric acid + Cyclopropylamine  (cytosol)

1397. L-fucose:NAD+ 1-oxidoreductase
   L-Fucose + NAD+ => L-Fucono-1,5-lactone + NADH + H+  (cytosol)
   Genes: K00064 or K28472

1398. rxn07873
   beta-Citronellol + NADP+ => (R)-(+)-Citronellal + NADPH + H+  (cytosol)

1399. R09161
   Pyrene + Oxygen => cis-4,5-Dihydroxy-4,5-dihydropyrene  (cytosol)

1400. cis-4,5-dihydroxy-4,5-dihydropyrene:NAD+ 4,5-oxidoreductase
   cis-4,5-Dihydroxy-4,5-dihydropyrene + NAD+ => 4,5-Dihydroxypyrene + NADH + H+  (cytosol)
   Genes: K14582

1401. R09239
   4,5-Dihydroxypyrene => Pyrene-4,5-dione  (cytosol)

1402. R09218
   Pyrene-4,5-dione => Phenanthrene-4,5-dicarboxylate  (cytosol)

1403. R09164
   Phenanthrene-4,5-dicarboxylate => Phenanthrene-4-carboxylate + CO2  (cytosol)

1404. R09165
   Phenanthrene-4-carboxylate + Oxygen + NADH + H+ => cis-3,4-Phenanthrenedihydrodiol-4-carboxylate + NAD+  (cytosol)

1405. R09166
   cis-3,4-Phenanthrenedihydrodiol-4-carboxylate => Phenanthrene-3,4-diol + CO2  (cytosol)

1406. R09219
   Pyrene-4,5-dione + NADH + H+ => 4,5-Dihydroxypyrene + NAD+  (cytosol)

1407. R09163
   4,5-Dihydroxypyrene + Oxygen => Phenanthrene-4,5-dicarboxylate  (cytosol)

1408. (-)-camphor,reduced putidaredoxin:oxygen oxidoreductase
   (-)-Camphor + Reduced putidaredoxin + Oxygen => (-)-3-exo-Hydroxycamphor + Oxidized putidaredoxin + H2O  (cytosol)
   Genes: K21569 or K21570 or K26398

1409. 3-exo-hydroxycamphor:NAD+ oxidoreductase
   (-)-3-exo-Hydroxycamphor + NAD+ => (-)-Bornane-2,5-dione + NADH + H+  (cytosol)
   Genes: K19649

1410. (2R)-O-phospho-3-sulfolactate sulfo-lyase
   (2R)-O-Phospho-3-sulfolactate => Sulfite + Phosphoenolpyruvate  (cytosol)
   Genes: K08097

1411. D-altronate:NAD+ 3-oxidoreductase
   D-Altronate + NAD+ => D-Tagaturonate + NADH + H+  (cytosol)
   Genes: K00041

1412. R09169
   Pyrene + Oxygen => Pyrene-1,2-oxide + H2O  (cytosol)

1413. R09170
   Pyrene-1,2-oxide => 1-Hydroxypyrene  (cytosol)

1414. R09174
   1-Hydroxypyrene + Oxygen => 1-Hydroxypyrene-7,8-oxide + H2O  (cytosol)

1415. R09175
   1-Hydroxypyrene-7,8-oxide => 1,8-Dihydroxypyrene  (cytosol)

1416. R09176
   1,8-Dihydroxypyrene => Pyrene-1,8-dione  (cytosol)

1417. R09181
   1-Hydroxypyrene => 1-Pyrenylsulfate  (cytosol)

1418. R09177
   1-Hydroxypyrene + S-Adenosyl-L-methionine => 1-Methoxypyrene + S-Adenosyl-L-homocysteine  (cytosol)

1419. R09178
   1-Methoxypyrene + Oxygen => 1-Methoxypyrene-6,7-oxide + H2O  (cytosol)

1420. R09179
   1-Methoxypyrene-6,7-oxide => 1-Hydroxy-6-methoxypyrene  (cytosol)

1421. R09180
   1-Hydroxy-6-methoxypyrene + CH3-R => 1,6-Dimethoxypyrene + R  (cytosol)

1422. R09171
   1-Hydroxypyrene + Oxygen => 1-Hydroxypyrene-6,7-oxide + H2O  (cytosol)

1423. R09172
   1-Hydroxypyrene-6,7-oxide => 1,6-Dihydroxypyrene  (cytosol)

1424. R09173
   1,6-Dihydroxypyrene => Pyrene-1,6-dione  (cytosol)

1425. R09167
   Pyrene + Oxygen => Pyrene-4,5-oxide + H2O  (cytosol)

1426. R09168
   Pyrene-4,5-oxide + H2O => trans-4,5-Dihydroxy-4,5-dihydropyrene  (cytosol)

1427. rxn03740
   Ethylbenzene + Oxygen + NADH + H+ => cis-1,2-Dihydro-3-ethylcatechol + NAD+  (cytosol)
   Genes: K14748 or K14749 or K14750

1428. cis-1,2-dihydro-3-ethylcatechol:NAD+ oxidoreductase
   cis-1,2-Dihydro-3-ethylcatechol + NAD+ => 3-Ethylcatechol + NADH + H+  (cytosol)

1429. rxn03716
   3-Ethylcatechol + Oxygen => 2-Hydroxy-6-oxo-octa-2,4-dienoate + H+  (cytosol)
   Genes: K14751

1430. 2-hydroxy-6-oxo-octa-2,4-dienoate acylhydrolase
   2-Hydroxy-6-oxo-octa-2,4-dienoate + H2O => 2-Hydroxy-2,4-pentadienoate + Propanoate  (cytosol)
   Genes: K18092

1431. 2-chlorobenzoate,NADH:oxygen oxidoreductase (1,2-hydroxylating, dechlorinating, decarboxylating)
   2-Chlorobenzoate + Oxygen + NADH => Cl- + Catechol + NAD+ + CO2  (cytosol)
   Genes: K08686 or K20808 or K20809

1432. (3R)-3-hydroxybutanoyl-CoA hydro-lyase
   (R)-3-Hydroxybutanoyl-CoA => Crotonoyl-CoA + H2O  (cytosol)
   Genes: K17865

1433. rxn03442
   Parapyruvate => 4-Methylene-2-oxoglutarate + H2O  (cytosol)

1434. 3-hydroxy-2-methylpyridine-4,5-dicarboxylate 4-carboxy-lyase
   3-Hydroxy-2-methylpyridine-4,5-dicarboxylate => 3-Hydroxy-2-methylpyridine-5-carboxylate + CO2  (cytosol)
   Genes: K18613

1435. 3-hydroxy-2-methylpyridine-5-carboxylate,NADPH:oxygen oxidoreductase (ring-opening)
   3-Hydroxy-2-methylpyridine-5-carboxylate + Oxygen + NADPH + H+ => 2-(Acetamidomethylene)succinate + NADP+  (cytosol)
   Genes: K18071

1436. 2-(acetamidomethylene)succinate amidohydrolase (deaminating, decarboxylating)
   2-(Acetamidomethylene)succinate + 2 H2O => Acetate + Succinate semialdehyde + Ammonia + CO2  (cytosol)
   Genes: K18614

1437. 3-hydroxy-2-methylpyridine-5-carboxylate,NADH:oxygen oxidoreductase (ring-opening)
   3-Hydroxy-2-methylpyridine-5-carboxylate + Oxygen + NADH + H+ => 2-(Acetamidomethylene)succinate + NAD+  (cytosol)
   Genes: K18071

1438. rxn03831
   Fluorene + Oxygen + 2 H+ => 1,2-Dihydroxyfluorene  (cytosol)

1439. rxn03712
   1,2-Dihydroxyfluorene + Oxygen => 2-Hydroxy-4-(2-oxo-1,3-dihydro-2H-inden-1-ylidene)but-2-enoic acid  (cytosol)

1440. rxn03833
   2-Hydroxy-4-(2-oxo-1,3-dihydro-2H-inden-1-ylidene)but-2-enoic acid + H2O => 1-Formyl-2-indanone + Pyruvate  (cytosol)

1441. rxn11658
   1-Formyl-2-indanone + H2O => 2-Indanone + CO2 + 2 H+ + 2 e-  (cytosol)

1442. rxn06927
   2,4-Dichlorophenoxyacetate + H+ + 2 e- => 4-Chlorophenoxyacetate + Cl-  (cytosol)

1443. rxn11686
   Anthracene + Oxygen + 2 H+ + 2 e- => Anthracene-9,10-dihydrodiol  (cytosol)

1444. rxn07502
   Anthracene-9,10-dihydrodiol => 9,10-Dihydroxyanthracene + 2 H+  (cytosol)

1445. rxn07503
   9,10-Dihydroxyanthracene => Anthraquinone + 2 H+  (cytosol)

1446. O-phospho-L-serine phosphohydrolase
   O-Phospho-L-serine + H2O => L-Serine + Orthophosphate  (cytosol)
   Genes: K01079 or K02203 or K22305 or K25528

1447. rxn07478
   Toluene-4-sulfonate + Oxygen => 4-Cresol + Sulfate  (cytosol)

1448. (3S)-3-hydroxy-D-aspartate hydro-lyase
   D-erythro-3-Hydroxyaspartate => Iminoaspartate + H2O  (cytosol)
   Genes: K28180

1449. L-threo-3-methylaspartate ammonia-lyase
   L-threo-3-Methylaspartate => Mesaconate + Ammonia  (cytosol)
   Genes: K04835

1450. ethanol:NADP+ oxidoreductase
   Ethanol + NADP+ => Acetaldehyde + NADPH + H+  (cytosol)
   Genes: K00002 or K12957 or K13979

1451. cis-1,3-dichloropropene chlorohydrolase
   cis-1,3-Dichloropropene + H2O => cis-3-Chloro-2-propene-1-ol + Hydrochloric acid  (cytosol)
   Genes: K01563

1452. cis-3-chloro-2-propene-1-ol:NAD+ oxidoreductase
   cis-3-Chloro-2-propene-1-ol + NAD+ => cis-3-Chloroallyl aldehyde + NADH + H+  (cytosol)
   Genes: K00121 or K04072 or K13953 or K13954

1453. rxn06890
   cis-3-Chloroallyl aldehyde + H2O => cis-3-Chloroacrylic acid + 2 H+  (cytosol)
   Genes: K00128

1454. cis-3-chloroacrylic acid chlorohydrolase
   cis-3-Chloroacrylic acid + H2O => Hydrochloric acid + 3-Oxopropanoate  (cytosol)
   Genes: K14421

1455. rxn07807
   Trinitrotoluene + 2 NADH + 2 H+ => 4-Hydroxylamino-2,6-dinitrotoluene + 2 NAD+ + H2O  (cytosol)
   Genes: K10678 or K10679 or K10680

1456. 2-Aminoethylphosphonate oxidase:oxygen oxidoreductase (phosphonoacetaldehyde-forming)
   2-Aminoethylphosphonate + Oxygen + H2O => Phosphonoacetaldehyde + Ammonia + Hydrogen peroxide  (cytosol)
   Genes: K27877

1457. 2-aminophenol:oxygen 1,6-oxidoreductase (decyclizing)
   2-Aminophenol + Oxygen => 2-Aminomuconate semialdehyde  (cytosol)
   Genes: K15058 or K15059

1458. rxn07627
   Thiobenzamide + Oxygen + NADPH + H+ => Thiobenzamide S-oxide + NADP+ + H2O  (cytosol)
   Genes: K10215

1459. rxn07628
   Thiobenzamide S-oxide + NADPH + H+ + Oxygen => Thiobenzamide S,S-dioxide + NADP+ + H2O  (cytosol)
   Genes: K10215

1460. rxn07629
   Thiobenzamide S,S-dioxide => Benzonitrile  (cytosol)

1461. benzamide hydro-lyase
   Benzonitrile + H2O => Benzamide  (cytosol)
   Genes: K01721 or K20807

1462. acylamide aminohydrolase
   Benzamide + H2O => Benzoate + Ammonia  (cytosol)
   Genes: K01426

1463. nitrile aminohydrolase
   Benzonitrile + 2 H2O => Benzoate + Ammonia  (cytosol)
   Genes: K01501

1464. 3,3'-bipyridine-2,2',5,5',6,6'-hexol:NAD+ 11-oxidoreductase
   3,3'-Bipyridine-2,2',5,5',6,6'-hexol + NAD+ => Blue pigment + NADH + H+  (cytosol)
   Genes: K19190

1465. rxn04777
   Melamine + H2O => Ammeline + Ammonia  (cytosol)
   Genes: K05394 or K21593

1466. melamine aminohydrolase
   Ammeline + H2O => Ammelide + Ammonia  (cytosol)
   Genes: K21593

1467. 1,8-diazacyclotetradecane-2,9-dione lactamhydrolase
   1,8-Diazacyclotetradecane-2,9-dione + H2O => N-(6-Aminohexanoyl)-6-aminohexanoate  (cytosol)
   Genes: K01471

1468. D-glucuronate aldose-ketose-isomerase
   D-Glucuronate => D-Fructuronate  (cytosol)
   Genes: K01812

1469. parathion,NADPH---hemoprotein reductase:oxygen oxidoreductase (paraoxon-forming)
   Parathion + [Reduced NADPH---hemoprotein reductase] + Oxygen => Paraoxon + [Oxidized NADPH---hemoprotein reductase] + Sulfur + H2O  (cytosol)
   Genes: K14338

1470. rxn03837
   Paraoxon + H2O => Diethylphosphoric acid + 4-Nitrophenol  (cytosol)

1471. anthracene,NADH:oxygen oxidoreductase (1,2-hydroxylating)
   Anthracene + Oxygen + NADH + H+ => Anthracene-cis-1,2-dihydrodiol + NAD+  (cytosol)
   Genes: K14578 or K14579 or K14580 or K14581

1472. anthracene cis-1,2-dihydrodiol:NAD+ 1,2-oxidoreductase
   Anthracene-cis-1,2-dihydrodiol + NAD+ => 1,2-Anthracenediol + NADH + H+  (cytosol)
   Genes: K14582

1473. rxn07515
   1,2-Anthracenediol + Oxygen => 4-(3-Hydroxy-2-naphthyl)-2-oxobut-3-enoic acid  (cytosol)

1474. rxn07506
   4-(3-Hydroxy-2-naphthyl)-2-oxobut-3-enoic acid + 2 H2O => 3-Hydroxy-2-naphthoate + Pyruvate  (cytosol)

1475. rxn07505
   3-Hydroxy-2-naphthoate + Oxygen => 3-[6-(Carboxymethylene)cyclohexa-2,4-dien-1-ylidene]-2-oxopropanate  (cytosol)

1476. rxn07504
   3-[6-(Carboxymethylene)cyclohexa-2,4-dien-1-ylidene]-2-oxopropanate => 1,2-Dihydrophthalic acid  (cytosol)

1477. 1,2-dihydrophthalic acid:NAD+ oxidoreductase
   1,2-Dihydrophthalic acid + NAD+ => Phthalate + NADH + H+  (cytosol)
   Genes: K16269

1478. rxn07510
   3-Hydroxy-2-naphthoate => 2,3-Dihydroxynaphthalene  (cytosol)

1479. rxn07509
   2,3-Dihydroxynaphthalene => Salicylate  (cytosol)

1480. butanal:NAD+ oxidoreductase (CoA-acylating)
   Butanal + CoA + NAD+ => Butanoyl-CoA + NADH + H+  (cytosol)
   Genes: K00132 or K04072 or K04073 or K18366

1481. butanoyl-CoA:NADP+ 2,3-oxidoreductase
   Butanoyl-CoA + NADP+ => Crotonoyl-CoA + NADPH + H+  (cytosol)
   Genes: K17829

1482. butanoyl-CoA:electron-transfer flavoprotein 2,3-oxidoreductase
   Butanoyl-CoA + FAD => FADH2 + Crotonoyl-CoA  (cytosol)
   Genes: K00232 or K00248 or K00249 or K06445 or K09478

1483. butanoyl-CoA:NAD+ trans-2-oxidoreductase
   Butanoyl-CoA + NAD+ => Crotonoyl-CoA + NADH + H+  (cytosol)
   Genes: K00209

1484. naphthalene,NADH:oxygen oxidoreductase (1,2-hydroxylating)
   1-Methylnaphthalene + Oxygen + NADH + H+ => cis-1,2-Dihydroxy-1,2-dihydro-8-methylnaphthalene + NAD+  (cytosol)
   Genes: K14578 or K14579 or K14580 or K14581

1485. cis-1,2-dihydronaphthalene-1,2-diol:NAD+ 1,2-oxidoreductase
   cis-1,2-Dihydroxy-1,2-dihydro-8-methylnaphthalene + NAD+ => 1,2-Dihydroxy-8-methylnaphthalene + NADH + H+  (cytosol)
   Genes: K14582

1486. rxn04720
   1,2-Dihydroxy-8-methylnaphthalene + Oxygen => 2-Hydroxy-8-methylchromene-2-carboxylate  (cytosol)

1487. rxn04721
   2-Hydroxy-8-methylchromene-2-carboxylate => 2-Hydroxy-3-methylbenzalpyruvate  (cytosol)

1488. rxn04722
   2-Hydroxy-3-methylbenzalpyruvate + H2O => 3-Methylsalicylaldehyde + Pyruvate  (cytosol)

1489. rxn04723
   3-Methylsalicylaldehyde + NAD+ + H2O => 3-Methylsalicylate + NADH + H+  (cytosol)

1490. salicylate,NADH:oxygen oxidoreductase (1-hydroxylating,decarboxylating)
   3-Methylsalicylate + Oxygen + NADH + H+ => 2,3-Dihydroxytoluene + NAD+ + CO2 + H2O  (cytosol)
   Genes: K00480

1491. rxn02885
   2-Oxohept-3-enedioate => 2-Hydroxyhepta-2,4-dienedioate  (cytosol)
   Genes: K05921

1492. toluene-4-sulfonate,NADH:oxygen oxidoreductase (3,4-hydroxylating, sulfite-forming)
   Toluene-4-sulfonate + Oxygen + NADH + H+ => 4-Methylcatechol + Sulfite + NAD+  (cytosol)
   Genes: K15766 or K15767

1493. L-galactonate hydro-lyase (2-dehydro-3-deoxy-L-galactonate-forming)
   L-Galactonate => 2-Dehydro-3-deoxy-L-galactonate + H2O  (cytosol)
   Genes: K18102

1494. L-galactonate:NAD+ oxidoreductase
   L-Galactonate + NAD+ => D-Galacturonate + NADH + H+  (cytosol)
   Genes: K18106

1495. rxn03830
   Fluorene + Oxygen + 2 H+ => 3,4-Dihydroxyfluorene  (cytosol)

1496. carbon-dioxide:ammonia ligase (ADP-forming,carbamate-phosphorylating)
   2 ATP + Ammonia + CO2 + H2O => 2 ADP + Orthophosphate + Carbamoyl phosphate  (cytosol)
   Genes: K01948

1497. carbamoyl-phosphate:oxamate carbamoyltransferase
   Carbamoyl phosphate + Oxamate => Orthophosphate + Oxalureate  (cytosol)
   Genes: K02381 or K22601 or K28794 or K28795

1498. R09242
   2,4-Dinitrotoluene + 3 NADPH + 3 H+ => 4-Amino-2-nitrotoluene + 3 NADP+ + 2 H2O  (cytosol)

1499. rxn03896
   Cyclohexane-1-carboxylate + CoA + ATP => Cyclohexane-1-carbonyl-CoA + AMP + Diphosphate  (cytosol)
   Genes: K04116

1500. 5-(hydroxymethyl)furfural:oxygen oxidoreductase
   5-Hydroxymethyl-2-furaldehyde + 3 Oxygen + 2 H2O => 2,5-Furandicarboxylate + 3 Hydrogen peroxide  (cytosol)
   Genes: K16873

1501. RXN-13093
   2,5-Furandicarboxylate => 2-Furoate + CO2  (cytosol)
   Genes: K16874 or K16875

1502. rxn03574
   4-Chlorobiphenyl + Oxygen + NADPH + H+ => cis-2,3-Dihydro-2,3-dihydroxy-4'-chlorobiphenyl + NADP+  (cytosol)
   Genes: K08689 or K15750 or K18087 or K18088

1503. L-threo-3-methylaspartate carboxy-aminomethylmutase
   L-threo-3-Methylaspartate => L-Glutamate  (cytosol)
   Genes: K01846 or K19268

1504. myo-inositol:NAD+ 2-oxidoreductase
   myo-Inositol + NAD+ => 2,4,6/3,5-Pentahydroxycyclohexanone + NADH + H+  (cytosol)
   Genes: K00010

1505. R09131
   1,2,3,4-Tetrachlorobenzene + Oxygen + NADPH + H+ => cis-Chlorobenzene dihydrodiol + NADP+  (cytosol)

1506. (2S,3S)-2-hydroxybutane-1,2,3-tricarboxylate hydro-lyase (2-methyl-trans-aconitate forming)
   2-Methylcitrate => 2-Methyl-trans-aconitate + H2O  (cytosol)
   Genes: K20455

1507. R11264
   2-Methyl-trans-aconitate => (Z)-But-2-ene-1,2,3-tricarboxylate  (cytosol)
   Genes: K09788

1508. rxn03801
   cis-2-Chloro-4-carboxymethylenebut-2-en-1,4-olide + H2O => 2-Chloromaleylacetate  (cytosol)
   Genes: K01061

1509. 4-hydroxybutanoate:CoA ligase (AMP-forming)
   4-Hydroxybutanoic acid + ATP + CoA => 4-Hydroxybutyryl-CoA + AMP + Diphosphate  (cytosol)
   Genes: K14466 or K14467 or K18861 or K25774

1510. pentachlorophenol,NADPH:oxygen oxidoreductase (hydroxylating, dechloronating)
   Pentachlorophenol + Oxygen + NADPH + H+ => Chloranil + Cl- + NADP+ + H2O  (cytosol)
   Genes: K03391

1511. scyllo-inositol:NAD+ oxidoreductase
   scyllo-Inositol + NAD+ => 2,4,6/3,5-Pentahydroxycyclohexanone + NADH + H+  (cytosol)
   Genes: K16043

1512. rxn07754
   Theobromine + NADPH + H+ + Oxygen => 3-Methylxanthine + NADP+ + Formaldehyde + H2O  (cytosol)

1513. 3-methylxanthine:oxygen oxidoreductase (N3-demethylating)
   3-Methylxanthine + NADPH + H+ + Oxygen => Xanthine + NADP+ + Formaldehyde + H2O  (cytosol)
   Genes: K21723

1514. xanthine:NAD+ oxidoreductase
   Xanthine + NAD+ + H2O => Urate + NADH + H+  (cytosol)
   Genes: K00087 or K00106 or K11177 or K11178 or K13479 or K13480 or K13481 or K13482 or K13483

1515. urate,NADH:oxygen oxidoreductase (5-hydroxyisourate forming)
   Urate + NADH + H+ + Oxygen => 5-Hydroxyisourate + NAD+ + H2O  (cytosol)
   Genes: K16839 or K22879

1516. 5-hydroxyisourate amidohydrolase
   5-Hydroxyisourate + H2O => 5-Hydroxy-2-oxo-4-ureido-2,5-dihydro-1H-imidazole-5-carboxylate  (cytosol)
   Genes: K07127 or K13484 or K19964

1517. rxn04457
   5-Hydroxy-2-oxo-4-ureido-2,5-dihydro-1H-imidazole-5-carboxylate + H+ => (R)(-)-Allantoin + CO2  (cytosol)

1518. 5-hydroxy-2-oxo-4-ureido-2,5-dihydro-1H-imidazole-5-carboxylate carboxy-lyase [(S)-allantoin-forming]
   5-Hydroxy-2-oxo-4-ureido-2,5-dihydro-1H-imidazole-5-carboxylate => (S)-Allantoin + CO2  (cytosol)
   Genes: K13484 or K13485 or K16838 or K16840

1519. (S)-allantoin amidohydrolase
   (S)-Allantoin + H2O => Allantoate  (cytosol)
   Genes: K01466 or K16842

1520. allantoate amidinohydrolase (decarboxylating)
   Allantoate + H2O => (S)-Ureidoglycine + Ammonia + CO2  (cytosol)
   Genes: K02083

1521. ureidoglycine aminohydrolase;
   (S)-Ureidoglycine + H2O => (S)-Ureidoglycolate + Ammonia  (cytosol)
   Genes: K14977

1522. (S)-ureidoglycolate amidohydrolase (decarboxylating)
   (S)-Ureidoglycolate + H2O => Glyoxylate + 2 Ammonia + CO2  (cytosol)
   Genes: K18151

1523. (S)-ureidoglycolate:NADP+ oxidoreductase
   (S)-Ureidoglycolate + NADP+ => Oxalureate + NADPH + H+  (cytosol)
   Genes: K00073

1524. (S)-ureidoglycolate:NAD+ oxidoreductase
   (S)-Ureidoglycolate + NAD+ => Oxalureate + NADH + H+  (cytosol)
   Genes: K00073

1525. allantoate amidinohydrolase
   Allantoate + H2O => (S)-Ureidoglycolate + Urea  (cytosol)
   Genes: K01477

1526. urea:carbon-dioxide ligase (ADP-forming)
   ATP + Urea + HCO3- => ADP + Orthophosphate + Urea-1-carboxylate  (cytosol)
   Genes: K01941 or K14541

1527. urea amidohydrolase
   Urea + 2 H2O => HCO3- + 2 Ammonia  (cytosol)
   Genes: K01427 or K01428 or K01429 or K01430 or K14048

1528. ATP:carbamate phosphotransferase
   ATP + Ammonia + HCO3- => ADP + Carbamoyl phosphate + H2O  (cytosol)
   Genes: K00926

1529. urea hydro-lyase (cyanamide-forming)
   Urea => Cyanamide + H2O  (cytosol)
   Genes: K06035

1530. allantoin racemase
   (S)-Allantoin => (R)(-)-Allantoin  (cytosol)
   Genes: K16841

1531. urate:oxygen oxidoreductase
   Urate + Oxygen + H2O => 5-Hydroxyisourate + Hydrogen peroxide  (cytosol)
   Genes: K00365 or K16838

1532. 3-methylxanthine:oxygen oxidoreductase (N3-demethylating)
   3-Methylxanthine + NADH + H+ + Oxygen => Xanthine + NAD+ + Formaldehyde + H2O  (cytosol)
   Genes: K21723

1533. rxn12064
   (S)-2,3,4,5-Tetrahydropyridine-2-carboxylate => L-Pipecolate  (cytosol)
   Genes: K26065

1534. L-pipecolate:oxygen 1,6-oxidoreductase
   L-Pipecolate + Oxygen => (S)-2,3,4,5-Tetrahydropyridine-2-carboxylate + Hydrogen peroxide  (cytosol)
   Genes: K00306

1535. (S)-2-amino-6-oxohexanoate hydro-lyase (spontaneous)
   (S)-2,3,4,5-Tetrahydropyridine-2-carboxylate + H2O => L-2-Aminoadipate 6-semialdehyde  (cytosol)
   Genes: K19064

1536. R13037
   L-2-Aminoadipate 6-semialdehyde => L-2-Aminoadipate  (cytosol)
   Genes: K26061

1537. L-2-aminoadipate-6-semialdehyde:NADP+ 6-oxidoreductase
   L-2-Aminoadipate 6-semialdehyde + NADP+ + H2O => L-2-Aminoadipate + NADPH + H+  (cytosol)
   Genes: K14085

1538. L-2-aminoadipate-6-semialdehyde:NAD+ 6-oxidoreductase
   L-2-Aminoadipate 6-semialdehyde + NAD+ + H2O => L-2-Aminoadipate + NADH + H+  (cytosol)
   Genes: K14085

1539. L-pipecolate:NAD+ 2-oxidoreductase
   L-Pipecolate + NAD+ => Delta1-Piperideine-2-carboxylate + NADH + H+  (cytosol)
   Genes: K19743

1540. L-pipecolate:NADP+ 2-oxidoreductase
   L-Pipecolate + NADP+ => Delta1-Piperideine-2-carboxylate + NADPH + H+  (cytosol)
   Genes: K13609 or K19743

1541. S-adenosyl-L-methionine:3,7-dimethylxanthine N1-methyltransferase
   S-Adenosyl-L-methionine + Theobromine => S-Adenosyl-L-homocysteine + Caffeine  (cytosol)
   Genes: K12731

1542. caffeine:oxygen oxidoreductase (N3-demethylating)
   Caffeine + NADPH + Oxygen + H+ => 1,7-Dimethylxanthine + NADP+ + Formaldehyde + H2O  (cytosol)
   Genes: K07409 or K21723

1543. paraxanthine:oxygen oxidoreductase (N1-demethylating)
   1,7-Dimethylxanthine + NADPH + H+ + Oxygen => 7-Methylxanthine + NADP+ + Formaldehyde + H2O  (cytosol)
   Genes: K21722

1544. S-adenosyl-L-methionine:7-methylxanthine N3-methyltransferase
   S-Adenosyl-L-methionine + 7-Methylxanthine => S-Adenosyl-L-homocysteine + Theobromine  (cytosol)
   Genes: K12730 or K12731

1545. theobromine:oxygen oxidoreductase (N3-demethylating)
   Theobromine + NADPH + H+ + Oxygen => 7-Methylxanthine + NADP+ + Formaldehyde + H2O  (cytosol)
   Genes: K21723

1546. 7-methylxanthine:oxygen oxidoreductase (demethylating)
   7-Methylxanthine + NADPH + H+ + Oxygen => Xanthine + NADP+ + Formaldehyde + H2O  (cytosol)
   Genes: K21724

1547. 7-methylxanthine:oxygen oxidoreductase (demethylating)
   7-Methylxanthine + NADH + H+ + Oxygen => Xanthine + NAD+ + Formaldehyde + H2O  (cytosol)
   Genes: K21724

1548. theobromine:oxygen oxidoreductase (N3-demethylating)
   Theobromine + NADH + H+ + Oxygen => 7-Methylxanthine + NAD+ + Formaldehyde + H2O  (cytosol)
   Genes: K21723

1549. rxn07753
   Theobromine + NADH + H+ + Oxygen => 3-Methylxanthine + NAD+ + Formaldehyde + H2O  (cytosol)

1550. paraxanthine:oxygen oxidoreductase (N1-demethylating)
   1,7-Dimethylxanthine + NADH + H+ + Oxygen => 7-Methylxanthine + NAD+ + Formaldehyde + H2O  (cytosol)
   Genes: K21722

1551. rxn07762
   Caffeine + NADPH + H+ + Oxygen => Theophylline + NADP+ + Formaldehyde + H2O  (cytosol)

1552. theophylline:oxygen oxidoreductase (N3-demethylating)
   Theophylline + NADH + H+ + Oxygen => 1-Methylxanthine + NAD+ + Formaldehyde + H2O  (cytosol)
   Genes: K21723

1553. 1-methylxanthine:oxygen oxidoreductase (N1-demethylating)
   1-Methylxanthine + NADH + H+ + Oxygen => Xanthine + NAD+ + Formaldehyde + H2O  (cytosol)
   Genes: K21722

1554. 1-methylxanthine:oxygen oxidoreductase (N1-demethylating)
   1-Methylxanthine + NADPH + H+ + Oxygen => Xanthine + NADP+ + Formaldehyde + H2O  (cytosol)
   Genes: K21722

1555. theophylline:oxygen oxidoreductase (N3-demethylating)
   Theophylline + NADPH + H+ + Oxygen => 1-Methylxanthine + NADP+ + Formaldehyde + H2O  (cytosol)
   Genes: K21723

1556. theophylline:oxygen oxidoreductase (N1-demethylating)
   Theophylline + NADPH + H+ + Oxygen => 3-Methylxanthine + NADP+ + Formaldehyde + H2O  (cytosol)
   Genes: K21722

1557. theophylline:oxygen oxidoreductase (N1-demethylating)
   Theophylline + NADH + H+ + Oxygen => 3-Methylxanthine + NAD+ + Formaldehyde + H2O  (cytosol)
   Genes: K21722

1558. caffeine:oxygen oxidoreductase (N3-demethylating)
   Caffeine + NADH + H+ + Oxygen => 1,7-Dimethylxanthine + NAD+ + Formaldehyde + H2O  (cytosol)
   Genes: K21723

1559. caffeine:oxygen oxidoreductase (N1-demethylating)
   Caffeine + NADPH + H+ + Oxygen => Theobromine + NADP+ + Formaldehyde + H2O  (cytosol)
   Genes: K21722

1560. rxn07761
   Caffeine + NADH + H+ + Oxygen => Theophylline + NAD+ + Formaldehyde + H2O  (cytosol)

1561. caffeine:oxygen oxidoreductase (N1-demethylating)
   Caffeine + NADH + H+ + Oxygen => Theobromine + NAD+ + Formaldehyde + H2O  (cytosol)
   Genes: K21722

1562. caffeine:ubiquinone oxidoreductase
   Caffeine + Ubiquinone + H2O => 1,3,7-Trimethyluric acid + Ubiquinol  (cytosol)
   Genes: K21673 or K21674 or K21675

1563. 1,3,7-trimethylurate,NADH:oxygen oxidoreductase (1,3,7-trimethyl-5-hydroxyisourate forming)
   1,3,7-Trimethyluric acid + NADH + H+ + Oxygen => 1,3,7-Trimethyl-5-hydroxyisourate + NAD+ + H2O  (cytosol)
   Genes: K00492

1564. R07981
   1,3,7-Trimethyluric acid + Oxygen + 2 H2O => 3,6,8-Trimethylallantoin + CO2 + Hydrogen peroxide  (cytosol)
   Genes: K00365 or K16838

1565. R07982
   3,6,8-Trimethylallantoin + 2 H2O => N,N'-Dimethylurea + N-Methylurea + Glyoxylate  (cytosol)

1566. rxn07626
   Terephthalate + H2O => Benzoate + Carbonic acid  (cytosol)

1567. benzene-1,4-dicarboxylate,NADH:oxygen oxidoreductase (1,2-hydroxylating)
   Terephthalate + Oxygen + NADH + H+ => (3S,4R)-3,4-Dihydroxycyclohexa-1,5-diene-1,4-dicarboxylate + NAD+  (cytosol)
   Genes: K18074 or K18075 or K18077

1568. (3S,4R)-3,4-dihydroxycyclohexa-1,5-diene-1,4-dicarboxylate:NAD+ oxidoreductase
   (3S,4R)-3,4-Dihydroxycyclohexa-1,5-diene-1,4-dicarboxylate + NAD+ => 3,4-Dihydroxybenzoate + CO2 + NADH + H+  (cytosol)
   Genes: K18076

1569. 4-[(2-hydroxyethoxy)carbonyl]benzoate acylhydrolase
   4-(2-Hydroxyethoxycarbonyl)benzoate + H2O => Terephthalate + Ethylene glycol  (cytosol)
   Genes: K21105

1570. poly(ethylene terephthalate) hydrolase
   Poly(ethylene terephthalate) + H2O => Poly(ethylene terephthalate) + 4-(2-Hydroxyethoxycarbonyl)benzoate  (cytosol)
   Genes: K21104

Subsystem: Microbial metabolism in diverse environments